One subsystem of NL_bin_36_pep (JianfengLiu1/Biohydrogen_GEMs_iMeta), a genome-scale metabolic model of an organism or community that the file does not name: 3 reactions and 2 genes.
The model file names no subsystems; reactions are grouped by the subsystem or pathway that their identifiers have in BiGG, VMH, KEGG or MetaCyc, so a group may be only a fragment of its pathway.

1. Galactose-6-phosphate isomerase
   D-Galactose 6-phosphate <=> D-Tagatose 6-phosphate  (cytosol)
   Genes: NL_bin_36_GM000505
   MetaNetX MNXR99928

2. CT6PT
   CTP + D-Tagatose 6-phosphate => CDP + H+ + D-Tagatose 1,6-biphosphate  (cytosol)
   Genes: NL_bin_36_GM000232

3. UT6PT
   D-Tagatose 6-phosphate + UTP => H+ + D-Tagatose 1,6-biphosphate + UDP  (cytosol)
   Genes: NL_bin_36_GM000232

Genes: NL_bin_36_GM000232, NL_bin_36_GM000505

Subsystem: Galactose metabolism